One subsystem of TRUNC_070 (petemeng/metagenomics-best-practices), a genome-scale metabolic model of an organism or community that the file does not name: 7 reactions and 5 genes.

1. D-erythrose 4-phosphate:NAD+ oxidoreductase, EC 1.2.1.72
   H2O + NAD + D-Erythrose4-phosphate <=> 2 H+ + NADH + 4-Phosphoerythronate  (cytosol)
   Genes: TRUNC_070__k141_55353_13

2. 3-Phosphoserine:2-oxoglutarate aminotransferase, EC 2.6.1.52
   2-Oxoglutarate + phosphoserine <=> L-Glutamate + 3-Phosphonooxypyruvate  (cytosol)
   Genes: TRUNC_070__k141_55353_7

3. O-Phospho-4-hydroxy-L-threonine:2-oxoglutarate aminotransferase, EC 2.6.1.52
   2-Oxoglutarate + 4-(Phosphonooxy)-threonine <=> L-Glutamate + 2-Oxo-3-hydroxy-4-phosphobutanoate  (cytosol)
   Genes: TRUNC_070__k141_55353_7

4. 1-Deoxy-D-xylulose-5-phosphate pyruvate-lyase (carboxylating), EC 2.2.1.7
   Pyruvate + H+ + Glyceraldehyde3-phosphate => CO2 + 1-deoxy-D-xylulose5-phosphate  (cytosol)
   Genes: TRUNC_070__k141_40894_17

5. pyridoxine 5'-phosphate synthase, EC 2.6.99.2
   1-deoxy-D-xylulose5-phosphate + 3-Amino-2-oxopropyl phosphate => H+ + 2 H2O + Phosphate + Pyridoxine phosphate  (cytosol)
   Genes: TRUNC_070__k141_22112_49

6. NAD-dependent threonine 4-phosphate dehydrogenase, EC 1.1.1.262
   NAD + 4-(Phosphonooxy)-threonine <=> H+ + NADH + 2-Amino-3-oxo-4-phosphonooxybutyrate  (cytosol)
   Genes: TRUNC_070__k141_2431_9

7. 4-(phosphonooxy)threonine:NAD oxidoreductase, EC 1.1.1.262
   NAD + 4-(Phosphonooxy)-threonine => CO2 + NADH + 3-Amino-2-oxopropyl phosphate  (cytosol)
   Genes: TRUNC_070__k141_2431_9

Genes: TRUNC_070__k141_55353_13, TRUNC_070__k141_55353_7, TRUNC_070__k141_40894_17, TRUNC_070__k141_2431_9, TRUNC_070__k141_22112_49

Subsystem: pyridoxal 5'-phosphate biosynthesis I